Riboflavin metabolism in Homo sapiens
Subsystem of Generic genome-scale metabolic model of Homo sapiens (QuantitativeBiology/ai-hackathon-humangem), a genome-scale metabolic model of Homo sapiens. It holds 7 reactions and 9 genes.

1. FAD nucleotidohydrolase (MAR06509), EC 3.6.1.9, 3.6.1.18
   FAD + H2O → AMP + FMN + 2 H+  (cytosol)
   Genes: ENPP3 or ENPP1
   Evidence: PMID 11579996, 11946484, 1315502, 5636362, 8881717, 9211338
   Rhea 13890, 13889; KEGG R00160; MetaNetX MNXR198816

2. riboflavin-5-phosphate phosphohydrolase (MAR06507), EC 3.1.3.2
   FMN + H2O → Pi + riboflavin  (cytosol)
   Genes: ACP3 or ACP4 or ACP7
   Evidence: PMID 12623014, 14630025
   Rhea 35588, 35587; KEGG R00548; MetaNetX MNXR198812

3. ATP:riboflavin 5'-phosphotransferase (MAR06506), EC 2.7.1.26
   ATP + riboflavin → ADP + FMN + H+  (cytosol)
   Genes: RFK
   Evidence: PMID 12623014, 14630025
   Rhea 14358, 14357; KEGG R00549; MetaNetX MNXR198808

4. ATP:FMN adenylyltransferase (MAR06508), EC 2.7.7.2
   ATP + FMN + H+ → FAD + PPi  (cytosol)
   Genes: FLAD1 or LENEP
   Evidence: PMID 16643857, 2157358, 6298797
   Rhea 17238, 17237; KEGG R00161; MetaNetX MNXR198814

5. FADH2:NAD+ oxidoreductase (MAR06510), EC 1.5.1.38
   FAD + H+ + NADH → FADH2 + NAD+  (cytosol)
   Evidence: PMID 10620517
   Rhea 30147; KEGG R09748; MetaNetX MNXR192650

6. FADH2:NADP+ oxidoreductase (MAR06511), EC 1.5.1.30
   FAD + H+ + NADPH → FADH2 + NADP+  (cytosol)
   Genes: BLVRB
   Evidence: PMID 10620517
   Rhea 30151; KEGG R09520; MetaNetX MNXR192652

7. MAR20117
   FAD + H2O → AMP + FMN + 2 H+  (peroxisome)
   Evidence: PMID 22185573
   KEGG R00160; MetaNetX MNXR198816

Genes: RFK, ACP3, ACP4, ACP7, FLAD1, LENEP, ENPP3, ENPP1, BLVRB